Phenylalanine metabolism in Acinetobacter baumannii OIFC180
Subsystem of AGORA2 Acinetobacter baumannii OIFC180, a genome-scale metabolic model of Acinetobacter baumannii OIFC180, version 2.01. It holds 18 reactions and 25 genes.

1. 3-deoxy-D-arabino-heptulosonate 7-phosphate synthetase, EC 4.1.2.15
   D-Erythrose 4-phosphate + H2O + Phosphoenolpyruvate -> 2-Dehydro-3-deoxy-D-arabino-heptonate 7-phosphate + phosphate  (cytosol)
   Genes: unknown gene and (ACIN5180_RS15205 or ACIN5180_RS18135) and unknown gene

2. 3-dehydroquinate synthase, EC 4.2.3.4
   2-Dehydro-3-deoxy-D-arabino-heptonate 7-phosphate -> 3-Dehydroquinate + phosphate  (cytosol)
   Genes: ACIN5180_RS10480

3. 3-dehydroquinate dehydratase, irreversible, EC 4.2.1.10
   3-Dehydroquinate -> 3-Dehydroshikimate + H2O  (cytosol)
   Genes: ACIN5180_RS12530 or ACIN5180_RS16250

4. 3-Dehydroshikimate hydro-lyase, EC 4.2.1.118
   3-Dehydroshikimate -> Protocatechuate + H2O  (cytosol)
   Genes: ACIN5180_RS12535

5. shikimate dehydrogenase, EC 1.1.1.25
   3-Dehydroshikimate + H+ + NADPH <-> NADP+ + Shikimate  (cytosol)
   Genes: ACIN5180_RS11945

6. shikimate kinase, EC 2.7.1.71
   ATP + Shikimate -> ADP + H+ + Shikimate 5-phosphate  (cytosol)
   Genes: 903903.3.1097_1.peg

7. 3-phosphoshikimate 1-carboxyvinyltransferase, EC 2.5.1.19
   Phosphoenolpyruvate + Shikimate 5-phosphate <-> 5-O-(1-Carboxyvinyl)-3-phosphoshikimate + phosphate  (cytosol)
   Genes: 903903.3.813_23_6.peg

8. chorismate synthase, EC 4.2.3.5
   5-O-(1-Carboxyvinyl)-3-phosphoshikimate -> chorismate + phosphate  (cytosol)
   Genes: 903903.3.2622_9.peg

9. chorismate mutase, EC 5.4.99.5
   chorismate -> Prephenate  (cytosol)
   Genes: 903903.3.812_10_13.peg

10. L-arogenate:2-oxoglutarate aminotransferase, EC 2.6.1.57
   L-Arogenate + Oxaloacetate <-> L-aspartate + Prephenate  (cytosol)
   Genes: 903903.3.139_21.peg or 903903.3.154_21.peg or 903903.3.1621_21.peg or 903903.3.2276_21.peg or 903903.3.3176_21.peg or 903903.3.3230_21.peg or 903903.3.3559_16.peg or 903903.3.375_20.peg or 903903.3.793_21.peg

11. prephenate dehydratase, EC 4.2.1.51
   H+ + Prephenate -> CO2 + H2O + keto-phenylpyruvate  (cytosol)
   Genes: 903903.3.812_10_13.peg

12. Phenylalanine Transaminase, EC 2.6.1.1, 2.6.1.42, 2.6.1.5, 2.6.1.57, 2.6.1.58, 2.6.1.9
   2-Oxoglutarate + L-phenylalanine <-> L-glutamate + keto-phenylpyruvate  (cytosol)
   Genes: 903903.3.139_21.peg or 903903.3.154_21.peg or 903903.3.1621_21.peg or 903903.3.2276_21.peg or 903903.3.3176_21.peg or 903903.3.3230_21.peg or 903903.3.3559_16.peg or 903903.3.375_20.peg or 903903.3.793_21.peg

13. Phenylpyruvate:Oxygen Oxidoreductase (Hydroxylating, Decarboxylating), EC 1.13.11.27
   O2 + keto-phenylpyruvate -> 2-Hydroxyphenylacetate + CO2  (cytosol)
   Genes: ACIN5180_RS21045

14. Quinate:pyrroloquinoline-quinone 5-oxidoreductase, EC 1.1.99.25
   Pyrroloquinoline-quinone + Quinate -> 3-Dehydroquinate + Reduced pyrroloquinoline-quinone  (cytosol)
   Genes: ACIN5180_RS07130 or ACIN5180_RS12545

15. Phenylacetaldehyde:NAD+ Oxidoreductase Phenylalanine Metabolism Styrene Degradation, EC 1.2.1.5
   H2O + NAD+ + phenylacetaldehyde -> 2 H+ + NADH + phenylacetate  (cytosol)
   Genes: ACIN5180_RS12670

16. Phenylacetate Coenzyme A Ligase, EC 6.2.1.30
   ATP + CoA + phenylacetate -> AMP + phenylacetyl-CoA(4-) + Diphosphate  (cytosol)
   Genes: ACIN5180_RS05125

17. predicted multicomponent oxygenase/reductase subunit for phenylacetic acid degradation, EC 1.14.13.149
   H2O + O2 + phenylacetyl-CoA(4-) -> cis-dihydrodiol derivative of phenylacetyl-CoA  (cytosol)

18. Beta-ketoadipyl-CoA thiolase, EC 2.3.1.16
   CoA + cis-dihydrodiol derivative of phenylacetyl-CoA + H2O -> Acetyl-CoA + 3-hydroxyadipyl-CoA  (cytosol)